1033740.3 (emmamglass/ProbioticsAndWomensHealth): Citrate cycle (TCA cycle)
Organism: Kurthia senegalensis
12 reactions and 19 genes.
The model file names no subsystems; reactions are grouped by the subsystem or pathway that their identifiers have in BiGG, VMH, KEGG or MetaCyc, so a group may be only a fragment of its pathway.
Gene identifiers with a prefix, such as kur:ASO14_942, appear to be sequence matches in KEGG and can belong to other species.

1. Complex_II (rxn30643_c), EC 1.3.5.1
   Succinate + Q <=> Fumarate + QH2  (cytosol)
   Genes: kur:ASO14_942 or ful:C4N20_15535 or kzo:NCTC404_02736 or scd:Spica_2431 or caba:SBC2_75270 or kur:ASO14_940 or lpg:BB562_15910

2. Fumarate Hydratase (rxn33856_c), EC 4.2.1.2
   L-Malate <=> H2O + Fumarate  (cytosol)
   Genes: ccv:CCV52592_0433 or kzo:NCTC404_01338 or kzo:NCTC404_01093

3. Succinate Thiokinase (rxn28991_c), EC 6.2.1.5
   ATP + CoA + Succinate <=> ADP + Phosphate + Succinyl-CoA  (cytosol)
   Genes: kur:ASO14_2165 or kur:ASO14_2164

4. 2-oxoacid dehydrogenase family protein (rxn31235_c), EC 2.3.1.61
   Succinyl-CoA + Dihydrolipoamide-E <=> S-Succinyldihydrolipoamide-E + CoA  (cytosol)
   Genes: kzo:NCTC404_01900

5. 2-oxoglutarate dehydrogenase E1 component, putative / oxoglutarate decarboxylase, putative / alpha-ketoglutaric dehydrogenase, putative (rxn31243_c), EC 1.2.4.2
   3-Carboxy-1-hydroxypropyl-ThPP + Enzyme N6-(lipoyl)lysine <=> TPP + S-Succinyldihydrolipoamide-E  (cytosol)
   Genes: rst:ATY39_07280

6. 2-Oxoglutarate Dehydrogenase E1 Component, Putative / Oxoglutarate Decarboxylase, Putative / Alpha-Ketoglutaric Dehydrogenase, Putative (rxn31217_c), EC 1.2.4.2
   2-Oxoglutarate + TPP + H+ => 3-Carboxy-1-hydroxypropyl-ThPP + CO2  (cytosol)
   Genes: rst:ATY39_07280

7. Pyruvic Carboxylase (rxn28116_c), EC 6.4.1.1
   ATP + Pyruvate + H2CO3 => ADP + Phosphate + Oxaloacetate + H+  (cytosol)
   Genes: kzo:NCTC404_00174 or kur:ASO14_2257

8. Citrate Synthase (rxn34204_c), EC 2.3.3.1, 2.3.3.16, 2.3.3.3
   H2O + Acetyl-CoA + Oxaloacetate => Citrate + CoA + H+  (cytosol)
   Genes: kzo:NCTC404_02840

9. Aconitate Hydratase (rxn33231_c), EC 4.2.1.3, 4.2.1.4
   Citrate <=> H2O + cis-Aconitate  (cytosol)
   Genes: kzo:NCTC404_02148

10. Aconitate Hydratase, Cytoplasmic, Putative / Citrate Hydro-Lyase/Aconitase, Putative (rxn34304_c), EC 4.2.1.3
   cis-Aconitate + H2O <=> Isocitrate  (cytosol)
   Genes: kzo:NCTC404_02148

11. Isocitrate:Nadp+ Oxidoreductase (rxn32171_c), EC 1.1.1.42
   Isocitrate + NADP <=> NADPH + H+ + Oxalosuccinate  (cytosol)
   Genes: kur:ASO14_890

12. IDH (ambiguous) (rxn25051_c), EC 1.1.1.42, 4.1.1.-
   Oxalosuccinate + H+ => CO2 + 2-Oxoglutarate  (cytosol)
   Genes: kur:ASO14_890